A KEGG organism pathway
Organism: Streptomyces sp. W1SF4
Projected from a reference pathway through KEGG orthologs, so not all of it need apply to this organism.
Only part of this genome's gene assignments is listed here.

Reaction sequence 1 (genes listed for only part of it):
1) D-Fructose 6-phosphate <=> D-Glucosamine 6-phosphate. Reaction R00768.
2) D-Glucosamine 6-phosphate <=> alpha-D-Glucosamine 1-phosphate. Reaction R02060.
3) alpha-D-Glucosamine 1-phosphate <=> N-Acetyl-alpha-D-glucosamine 1-phosphate. Acetyl-CoA + alpha-D-Glucosamine 1-phosphate <=> CoA + N-Acetyl-alpha-D-glucosamine 1-phosphate (R05332, EC 2.3.1.157). Catalysed by bifunctional UDP-N-acetylglucosamine pyrophosphorylase / glucosamine-1-phosphate N-acetyltransferase: glmU (D1J60_14335).
4) N-Acetyl-alpha-D-glucosamine 1-phosphate <=> UDP-N-acetyl-alpha-D-glucosamine. UTP + N-Acetyl-alpha-D-glucosamine 1-phosphate <=> Diphosphate + UDP-N-acetyl-alpha-D-glucosamine (R00416, EC 2.7.7.23). Catalysed by bifunctional UDP-N-acetylglucosamine pyrophosphorylase / glucosamine-1-phosphate N-acetyltransferase: glmU.

Reaction sequence 2 (genes listed for only part of it):
1) Glycine + Lipoylprotein <=> [Protein]-S8-aminomethyldihydrolipoyllysine + CO2. Reaction R03425.
2) [Protein]-S8-aminomethyldihydrolipoyllysine + Tetrahydrofolate <=> Dihydrolipoylprotein + 5,10-Methylenetetrahydrofolate + Ammonia (R04125, EC 2.1.2.10). Catalysed by glycine cleavage system T protein (aminomethyltransferase): gcvT (D1J60_24780).
3) Dihydrolipoylprotein <=> Lipoylprotein. Dihydrolipoylprotein + NAD+ <=> Lipoylprotein + NADH + H+ (R03815, EC 1.8.1.4). Catalysed by dihydrolipoyl dehydrogenase: lpdA (D1J60_10510), lpdA (D1J60_36685).
4) From the substrate of step 2: Glycine + Tetrahydrofolate <=> Ammonia + 5,10-Methylenetetrahydrofolate. Glycine + Tetrahydrofolate + NAD+ <=> 5,10-Methylenetetrahydrofolate + Ammonia + CO2 + NADH + H+ (R01221, EC 1.4.1.27). Catalysed by dihydrolipoyl dehydrogenase: lpdA; glycine cleavage system T protein (aminomethyltransferase): gcvT.

Reaction sequence 3 (genes listed for only part of it):
1) beta-D-Glucose 6-phosphate <=> D-Glucono-1,5-lactone 6-phosphate. Reaction R02736 or R10907.
2) D-Glucono-1,5-lactone 6-phosphate <=> 6-Phospho-D-gluconate. Reaction R02035.
3) 6-Phospho-D-gluconate <=> D-Ribulose 5-phosphate. 6-Phospho-D-gluconate + NADP+ <=> D-Ribulose 5-phosphate + CO2 + NADPH + H+ (R01528, EC 1.1.1.44). Catalysed by 6-phosphogluconate dehydrogenase: gnd (D1J60_17500). Alternatively: 6-Phospho-D-gluconate + NAD+ <=> D-Ribulose 5-phosphate + CO2 + NADH + H+ (R10221, EC 1.1.1.343). Catalysed by 6-phosphogluconate dehydrogenase: gnd.

Further reactions:
  Succinate <=> Succinyl-CoA. ATP + Succinate + CoA <=> ADP + Orthophosphate + Succinyl-CoA (R00405, EC 6.2.1.5). Catalysed by succinyl-CoA synthetase alpha subunit: sucD (D1J60_21390).
  6-(Hydroxymethyl)-7,8-dihydropterin <=> 6-Hydroxymethyl-7,8-dihydropterin diphosphate. ATP + 6-(Hydroxymethyl)-7,8-dihydropterin <=> AMP + 6-Hydroxymethyl-7,8-dihydropterin diphosphate (R03503, EC 2.7.6.3). Catalysed by 2-amino-4-hydroxy-6-hydroxymethyldihydropteridine diphosphokinase: folK (D1J60_15825).
  6-(Hydroxymethyl)-7,8-dihydropterin <=> Dihydropteroate. 6-(Hydroxymethyl)-7,8-dihydropterin + 4-Aminobenzoate <=> Dihydropteroate + H2O (R03066, EC 2.5.1.15). Catalysed by dihydropteroate synthase: folP (D1J60_15810).
  6-Hydroxymethyl-7,8-dihydropterin diphosphate <=> Dihydropteroate. 6-Hydroxymethyl-7,8-dihydropterin diphosphate + 4-Aminobenzoate <=> Diphosphate + Dihydropteroate (R03067, EC 2.5.1.15). Catalysed by dihydropteroate synthase: folP.
  5'-Phosphoribosyl-N-formylglycinamide <=> 2-(Formamido)-N1-(5'-phosphoribosyl)acetamidine. ATP + 5'-Phosphoribosyl-N-formylglycinamide + L-Glutamine + H2O <=> ADP + Orthophosphate + 2-(Formamido)-N1-(5'-phosphoribosyl)acetamidine + L-Glutamate (R04463, EC 6.3.5.3). Catalysed by phosphoribosylformylglycinamidine synthase subunit PurL: purL (D1J60_18320).
  Phosphoenolpyruvate <=> Pyruvate. ATP + Pyruvate <=> ADP + Phosphoenolpyruvate (R00200, EC 2.7.1.40). Catalysed by pyruvate kinase: pyk (D1J60_09470), pyk (D1J60_24510).
  2,3,4,5-Tetrahydrodipicolinate <=> N-Succinyl-2-L-amino-6-oxoheptanedioate. Succinyl-CoA + 2,3,4,5-Tetrahydrodipicolinate + H2O <=> CoA + N-Succinyl-2-L-amino-6-oxoheptanedioate (R04365, EC 2.3.1.117). Catalysed by 2,3,4,5-tetrahydropyridine-2,6-dicarboxylate N-succinyltransferase: dapD (D1J60_08930).
  4-Methyl-2-oxopentanoate + Thiamin diphosphate <=> 3-Methyl-1-hydroxybutyl-ThPP + CO2 (R07601, EC 1.2.4.4). Catalysed by 2-oxoisovalerate dehydrogenase E1 component subunit alpha: pdhA (D1J60_17175), pdhA (D1J60_17255).
  3-Methyl-1-hydroxybutyl-ThPP + Enzyme N6-(lipoyl)lysine <=> [Dihydrolipoyllysine-residue (2-methylpropanoyl)transferase] S-(3-methylbutanoyl)dihydrolipoyllysine + Thiamin diphosphate (R07602, EC 1.2.4.4). Catalysed by 2-oxoisovalerate dehydrogenase E1 component subunit alpha: pdhA.
  Enzyme N6-(dihydrolipoyl)lysine <=> Enzyme N6-(lipoyl)lysine. Enzyme N6-(dihydrolipoyl)lysine + NAD+ <=> Enzyme N6-(lipoyl)lysine + NADH + H+ (R07618, EC 1.8.1.4). Catalysed by dihydrolipoyl dehydrogenase: lpdA.
  Pyruvate <=> L-Alanine. L-Alanine + 2-Oxoglutarate <=> Pyruvate + L-Glutamate (R00258, EC 2.6.1.2). Catalysed by alanine-synthesizing transaminase: D1J60_22310.
  N-Acetyl-L-glutamate <=> N-Acetyl-L-glutamate 5-phosphate. ATP + N-Acetyl-L-glutamate <=> ADP + N-Acetyl-L-glutamate 5-phosphate (R02649, EC 2.7.2.8). Catalysed by acetylglutamate kinase: argB (D1J60_07400).
  Allantoate <=> Urea. Allantoate + H2O <=> (S)-Ureidoglycolate + Urea (R02422, EC 3.5.3.4). Catalysed by allantoicase: alc (D1J60_28630).
  L-Glutamate + L-Cysteine <=> gamma-L-Glutamyl-L-cysteine. ATP + L-Glutamate + L-Cysteine <=> ADP + Orthophosphate + gamma-L-Glutamyl-L-cysteine (R00894, EC 6.3.2.2). Catalysed by glutamate---cysteine ligase: egtA (D1J60_30740).
  Sulfate <=> Adenylyl sulfate. ATP + Sulfate <=> Diphosphate + Adenylyl sulfate (R00529, EC 2.7.7.4). Catalysed by sulfate adenylyltransferase subunit 2: cysD (D1J60_27980).
  cis-4-Hydroxy-D-proline <=> 1-Pyrroline-4-hydroxy-2-carboxylate. cis-4-Hydroxy-D-proline + Acceptor <=> 1-Pyrroline-4-hydroxy-2-carboxylate + Reduced acceptor (R11428, EC 1.5.99.-). Catalysed by D-hydroxyproline dehydrogenase subunit alpha: D1J60_27420.
  O-Phospho-L-serine <=> L-Serine. O-Phospho-L-serine + H2O <=> L-Serine + Orthophosphate (R00582, EC 3.1.3.3). Catalysed by phosphoserine phosphatase: serB (D1J60_08575).
  Ubiquinone + NADH + H+ => Ubiquinol + NAD+. Ubiquinone + NADH + H+ + 4 H+ <=> Ubiquinol + NAD+ + 4 H+ (R11945, EC 7.1.1.2). Catalysed by NADH-quinone oxidoreductase subunit F: nuoF (D1J60_20440).
  D-Ribose 5-phosphate + D-Glyceraldehyde 3-phosphate + L-Glutamine <=> Pyridoxal phosphate. D-Ribose 5-phosphate + D-Glyceraldehyde 3-phosphate + L-Glutamine <=> Pyridoxal phosphate + L-Glutamate + 3 H2O + Orthophosphate (R10089, EC 4.3.3.6). Catalysed by pyridoxal 5'-phosphate synthase pdxS subunit: pdxS (D1J60_07080).
  2-Oxoadipate <=> Glutaryl-CoA. 2-Oxoadipate + CoA + NAD+ <=> Glutaryl-CoA + CO2 + NADH + H+ (R01933, EC 1.2.1.-). Catalysed by dihydrolipoyl dehydrogenase: lpdA.
  Fumarate <=> L-Aspartate. L-Aspartate <=> Fumarate + Ammonia (R00490, EC 4.3.1.1). Catalysed by aspartate ammonia-lyase: aspA (D1J60_02910).
  Pyruvate <=> Acetyl-CoA. Pyruvate + CoA + NAD+ <=> Acetyl-CoA + CO2 + NADH + H+ (R00209, EC 1.2.1.104). Catalysed by dihydrolipoyl dehydrogenase: lpdA.
  Phosphoenolpyruvate <=> Pyruvate. Nucleoside triphosphate + Pyruvate <=> NDP + Phosphoenolpyruvate (R02320, EC 2.7.1.40). Catalysed by pyruvate kinase: pyk.
  2-Oxoglutarate <=> Succinyl-CoA. 2-Oxoglutarate + CoA + NAD+ <=> Succinyl-CoA + CO2 + NADH + H+ (R08549, EC 1.2.1.105). Catalysed by dihydrolipoyl dehydrogenase: lpdA.
  Itaconate <=> Itaconyl-CoA. ATP + Itaconate + CoA <=> ADP + Orthophosphate + Itaconyl-CoA (R02404, EC 6.2.1.5). Catalysed by succinyl-CoA synthetase alpha subunit: sucD.
  2-Deoxy-5-keto-D-gluconic acid 6-phosphate <=> 2-Deoxy-5-keto-D-gluconic acid. 2-Deoxy-5-keto-D-gluconic acid + ATP <=> 2-Deoxy-5-keto-D-gluconic acid 6-phosphate + ADP (R05661, EC 2.7.1.92). Catalysed by 5-dehydro-2-deoxygluconokinase: iolC (D1J60_12665).
  GDP <=> GTP. GTP + Pyruvate <=> GDP + Phosphoenolpyruvate (R00430, EC 2.7.1.40). Catalysed by pyruvate kinase: pyk.
  Guanine <=> GMP. GMP + Diphosphate <=> Guanine + 5-Phospho-alpha-D-ribose 1-diphosphate (R01229, EC 2.4.2.8). Catalysed by hypoxanthine phosphoribosyltransferase: hpt (D1J60_15850).
  Xanthine <=> Xanthosine 5'-phosphate. Xanthosine 5'-phosphate + Diphosphate <=> Xanthine + 5-Phospho-alpha-D-ribose 1-diphosphate (R02142, EC 2.4.2.8). Catalysed by hypoxanthine phosphoribosyltransferase: hpt.
  Tetrahydrofolate <=> 10-Formyltetrahydrofolate. 10-Formyltetrahydrofolate + H2O <=> Formate + Tetrahydrofolate (R00944, EC 3.5.1.10). Catalysed by formyltetrahydrofolate deformylase: purU (D1J60_19635).
  dATP <=> dADP. dATP + Pyruvate <=> dADP + Phosphoenolpyruvate (R01138, EC 2.7.1.40). Catalysed by pyruvate kinase: pyk.
  IMP <=> Hypoxanthine. IMP + Diphosphate <=> Hypoxanthine + 5-Phospho-alpha-D-ribose 1-diphosphate (R01132, EC 2.4.2.8). Catalysed by hypoxanthine phosphoribosyltransferase: hpt.
  3-Methyl-2-oxobutanoic acid <=> L-Valine. L-Valine + Pyruvate <=> 3-Methyl-2-oxobutanoic acid + L-Alanine (R01215, EC 2.6.1.66). Catalysed by alanine-synthesizing transaminase: D1J60_22310.
  3-Methyl-2-oxobutanoic acid <=> [Dihydrolipoyllysine-residue (2-methylpropanoyl)transferase] S-(2-methylpropanoyl)dihydrolipoyllysine. 3-Methyl-2-oxobutanoic acid + Enzyme N6-(lipoyl)lysine <=> [Dihydrolipoyllysine-residue (2-methylpropanoyl)transferase] S-(2-methylpropanoyl)dihydrolipoyllysine + CO2 (R01701, EC 1.2.4.4). Catalysed by 2-oxoisovalerate dehydrogenase E1 component subunit alpha: pdhA.
  2-Oxobutanoate <=> 2-(alpha-Hydroxypropyl)thiamine diphosphate. 2-Oxobutanoate + Thiamin diphosphate <=> 2-(alpha-Hydroxypropyl)thiamine diphosphate + CO2 (R10996, EC 1.2.4.4). Catalysed by 2-oxoisovalerate dehydrogenase E1 component subunit alpha: pdhA.
  2-(alpha-Hydroxypropyl)thiamine diphosphate <=> Enzyme N6-(S-propyldihydrolipoyl)lysine. 2-(alpha-Hydroxypropyl)thiamine diphosphate + Enzyme N6-(lipoyl)lysine <=> Enzyme N6-(S-propyldihydrolipoyl)lysine + Thiamin diphosphate (R10997, EC 1.2.4.4). Catalysed by 2-oxoisovalerate dehydrogenase E1 component subunit alpha: pdhA.
  (S)-3-Methyl-2-oxopentanoic acid <=> [Dihydrolipoyllysine-residue (2-methylpropanoyl)transferase] S-(2-methylbutanoyl)dihydrolipoyllysine. (S)-3-Methyl-2-oxopentanoic acid + Enzyme N6-(lipoyl)lysine <=> [Dihydrolipoyllysine-residue (2-methylpropanoyl)transferase] S-(2-methylbutanoyl)dihydrolipoyllysine + CO2 (R04225, EC 1.2.4.4). Catalysed by 2-oxoisovalerate dehydrogenase E1 component subunit alpha: pdhA.
  dGDP <=> dGTP. dGTP + Pyruvate <=> dGDP + Phosphoenolpyruvate (R01858, EC 2.7.1.40). Catalysed by pyruvate kinase: pyk.
  Links Enzyme N6-(lipoyl)lysine + 4-Methyl-2-oxopentanoate and [Dihydrolipoyllysine-residue (2-methylpropanoyl)transferase] S-(3-methylbutanoyl)dihydrolipoyllysine. 4-Methyl-2-oxopentanoate + Enzyme N6-(lipoyl)lysine <=> [Dihydrolipoyllysine-residue (2-methylpropanoyl)transferase] S-(3-methylbutanoyl)dihydrolipoyllysine + CO2 (R01702, EC 1.2.4.4). Catalysed by 2-oxoisovalerate dehydrogenase E1 component subunit alpha: pdhA.
  Glutaminyl-tRNA <=> L-Glutamyl-tRNA(Gln). Glutaminyl-tRNA + L-Glutamate + Orthophosphate + ADP <=> L-Glutamyl-tRNA(Gln) + L-Glutamine + ATP + H2O (R03905, EC 6.3.5.7). Catalysed by aspartyl-tRNA(Asn)/glutamyl-tRNA(Gln) amidotransferase subunit B: gatB (D1J60_24900).
  (S)-2-Aminobutanoate <=> gamma-L-Glutamyl-L-2-aminobutyrate. ATP + L-Glutamate + (S)-2-Aminobutanoate <=> ADP + Orthophosphate + gamma-L-Glutamyl-L-2-aminobutyrate (R10993, EC 6.3.2.2). Catalysed by glutamate---cysteine ligase: egtA.

The pathway described above: Metabolic pathways - Streptomyces sp. W1SF4
KEGG pathway stws01100
Class: Pathway map

Modules complete in this genome:
  De novo purine biosynthesis, PRPP + glutamine => IMP (M00048)
  NADH:quinone oxidoreductase, prokaryotes (M00144)
  Purine degradation, xanthine => urea (M00546)
  UDP-GlcNAc biosynthesis, prokaryotes, Fru-6P => UDP-GlcNAc (M00909)
  UDP-MurNAc biosynthesis, Fru-6P => UDP-MurNAc (M00995)
